blankName (saracardoso/Metabolic_Models): Porphyrin metabolism
Organism: Homo sapiens
18 reactions and 18 genes.

1. MAR04657, EC 2.3.1.37
   2-amino-3-oxoadipate + H+ => 5-aminolevulinate + CO2  (mitochondria)
   Genes: ALAS1 or ALAS2 or CPNE7
   Evidence: PMID 7592562 Closed in the default model.

2. MAR04744, EC 4.2.1.24
   2 5-aminolevulinate => H+ + 2 H2O + porphobilinogen  (cytosol)
   Genes: ALAD
   Evidence: PMID 15144063, 2394940

3. MAR04746, EC 2.5.1.61
   H2O + 4 porphobilinogen => 4 H+ + hydroxymethylbilane + 4 NH3  (cytosol)
   Genes: HMBS
   Evidence: PMID 1418238

4. MAR04748, EC 4.2.1.75
   hydroxymethylbilane => H2O + uroporphyrinogen III  (cytosol)
   Genes: UROS
   Evidence: PMID 3138984, 6466301, 7092213

5. MAR04750, EC 4.1.1.37
   4 H+ + uroporphyrinogen III => 4 CO2 + coproporphyrinogen III  (cytosol)
   Genes: UROD

6. MAR04752, EC 1.3.3.3
   coproporphyrinogen III + 2 H+ + O2 => 2 CO2 + 2 H2O + protoporphyrinogen IX  (cytosol)
   Genes: CPOX
   Evidence: PMID 11248690, 16176984, 16239244

7. MAR04757, EC 1.3.3.4
   3 O2 + protoporphyrinogen IX => 3 H2O2 + protoporphyrin  (cytosol)
   Genes: PPOX

8. MAR04770
   coproporphyrin III + 6 H+ <=> coproporphyrinogen III  (cytosol)
   Evidence: PMID 11281297

9. MAR04769
   6 H+ + uroporphyrin I <=> uroporphyrinogen III  (cytosol)
   Evidence: PMID 11281297

10. MAR04771
   H2O + uroporphyrinogen I <=> hydroxymethylbilane  (cytosol)

11. MAR04755, EC 1.3.3.4
   3 O2 + protoporphyrinogen IX => 3 H2O2 + protoporphyrin  (mitochondria)
   Genes: PPOX
   Evidence: PMID 14535846, 16621625, 9578577 Closed in the default model.

12. MAR04758, EC 4.99.1.1
   Fe2+ [mitochondria] + protoporphyrin [mitochondria] => 2 H+ [cytosol] + heme [mitochondria]
   Genes: FECH
   Evidence: PMID 11175906, 11215517, 11853551, 11947230, 1624416, 182145, 2310748, 3196293, 3702737, 406931, 6425295, 7309736, 8818224, 9712849, 9808757 Closed in the default model.

13. MAR04764, EC 1.3.1.24
   biliverdin + H+ + NADH => bilirubin + NAD+  (cytosol)
   Genes: BLVRB or BLVRA

14. MAR04772, EC 4.1.1.37
   4 H+ + uroporphyrinogen I => 4 CO2 + coproporphyrinogen I  (cytosol)
   Genes: UROD
   Evidence: PMID 17360334

15. MAR04773
   coproporphyrin I + 6 H+ <=> coproporphyrinogen I  (cytosol)
   Evidence: PMID 11281297

16. MAR08634, EC 1.5.1.30, 1.3.1.24
   biliverdin + H+ + NADPH => bilirubin + NADP+  (cytosol)
   Genes: BLVRB or BLVRA

17. MAR03991, EC 1.16.3.1
   4 Fe2+ + 4 H+ + O2 => 4 Fe3+ + 2 H2O  (extracellular)
   Genes: CP or HPS3 or FXN or FTH1 or FTMT
   Evidence: PMID 16405854, 2154449, 9162052, 9722559

18. MAR06395, EC 1.-.-.-
   ascorbate + 2 Fe3+ => dehydroascorbic acid + 2 Fe2+ + 2 H+  (extracellular)
   Genes: CYBRD1 Closed in the default model.